One subsystem of Path2Models BMID000000140429, a genome-scale metabolic model of Streptococcus pneumoniae (strain Hungary19A-6): 9 reactions and 9 genes.
The model assigns no subsystems; reactions are grouped by the KEGG pathway of their KEGG reaction, so a group may be only a fragment of its pathway. Arrows are two-way because the pipeline did not curate directions.

- 2 H(+) + 3 H2O + 3 NADP(+) + hydrogen selenide <=> 5 H(+) + selenous acid + 3 NADPH in the intracellular. Hydrogen selenide:NADP+ oxidoreductase (EC 1.8.1.2, 1.8.1.9), encoded by SPH_1574 or SPH_1677. KEGG R03596.
- diphosphate(3-) + AMP + Sem-tRNA(Met) <=> L-selenomethionine + ATP + tRNA(Met) in the intracellular. Selenomethionine:tRNAMet ligase (AMP-forming) (EC 6.1.1.10), encoded by SPH_0887. KEGG R04773.
- 5 H(+) + L-selenomethionine + tetrahydropteroyltri-L-glutamate(4-) <=> 5 H(+) + selenohomocysteine + 5-methyltetrahydropteroyltri-L-glutamate(4-) in the intracellular. 5-methyltetrahydropteroyltri-L-glutamate:L-selenohomocysteine Se-methyltransferase (EC 2.1.1.13, 2.1.1.14), encoded by SPH_0684 or MetaCyc_GHY0_671_MONOMER. KEGG R09365.
- 2 H(+) + NH4(+) + pyruvate + selenohomocysteine <=> 2 H(+) + L-selenocystathionine + H2O in the intracellular. Selenocystathionine L-homocysteine-lyase (deaminating) (EC 4.4.1.8), encoded by SPH_1636 or MetaCyc_GHY0_753_MONOMER. KEGG R04941.
- H(+) + O-phosphonato-L-homoserine(2-) + L-selenocysteine zwitterion <=> H(+) + L-selenocystathionine + phosphate in the intracellular. O-phosphorylhomoserine:selenocysteine Se-(3-amino-3-carboxypropyl)transferase (EC 2.5.1.-, 2.5.1.48), encoded by SPH_1637. KEGG R04944.
- H(+) + L-selenocystathionine + succinate(2-) <=> L-selenocysteine zwitterion + O-succinyl-L-homoserinate(1-) in the intracellular. O4-succinyl-L-homoserine:L-selenocysteine Se-(3-amino-3-carboxypropyl)transferase (EC 2.5.1.48), encoded by SPH_1637. KEGG R04946.
- H(+) + L-alanine zwitterion + an oxidized electron acceptor + hydrogen selenide <=> AH2 + L-selenocysteine zwitterion in the intracellular. L-selenocysteine selenide-lyase (L-alanine-forming) (EC 4.4.1.16), encoded by SPH_0972. KEGG R03599.
- H2O + Se-methyl-L-selenocysteine zwitterion <=> NH4(+) + pyruvate + methylselenol in the intracellular. Se-methyl-L-selenocysteine methaneselenol-lyase (deaminating; pyruvate-forming) (EC 4.4.1.16), encoded by SPH_0972. KEGG R09366.
- 2 H2O + 2 NADP(+) + methylselenol <=> 2 H(+) + Methylselenic acid + 2 NADPH in the intracellular. methaneselenol:NADP+ oxidoreductase (EC 1.8.1.9), encoded by SPH_1574 or SPH_1677. KEGG R09372.

Genes: SPH_1574, SPH_1677, SPH_0887, SPH_1637, SPH_0972, SPH_1636, MetaCyc_GHY0_753_MONOMER, SPH_0684, MetaCyc_GHY0_671_MONOMER

Subsystem: Selenocompound metabolism